Phosphatidylethanolamine Biosynthesis PE(18:2(9Z,12Z)/22:4(7Z,10Z,13Z,16Z)) (SMP0015310, PW016182)

Organism: Homo sapiens
Category: Metabolite Pathway / Metabolic

Summary:
Phosphatidylethanolamines (PE) are a class of phospholipids that incorporate a phosphoric acid headgroup into a diacylglycerol backbone. They are the second most abundant phospholipid in eukaryotic cell membranes, and contrary to phosphatidylcholine, it is concentrated with phosphatidylserine in the cell membrane's inner leaflet. In Homo sapiens, there exist two phosphatidylethanolamine biosynthesis pathways. In the visualization, all enzymes that are dark green in colour are membrane-localized. The first pathway synthesizes phosphatidylethanolamine from ethanolamine via the Kennedy pathway. First, the cytosol-localized enzyme choline/ethanolamine kinase catalyzes the conversion of choline into phosphocholine. Second, choline-phosphate cytidylyltransferase, localized to the endoplasmic reticulum membrane, catalyzes the conversion of phosphocholine to CDP-choline. Last, choline/ethanolaminephosphotransferase catalyzes phosphatidylcholine biosynthesis from CDP-choline. It requires either magnesium or manganese ions as cofactors. Phosphatidylethanolamine is also synthesized from phosphatidylserine at the mitochondrial inner membrane by phosphatidylserine decarboxylase. Phosphatidylserine, itself, is synthesized using a base-exchange reaction with phosphatidylcholine. This reaction is catalyzed by phosphatidylserine synthase which is located in the endoplasmic reticulum membrane.

Reactions:
1. PC(18:2(9Z,12Z)/22:4(7Z,10Z,13Z,16Z)) + L-Serine => Choline + PS(18:2(9Z,12Z)/22:4(7Z,10Z,13Z,16Z)); catalysed by Phosphatidylserine synthase 1 (PTDSS1); EC 2.7.8.-
2. PS(18:2(9Z,12Z)/22:4(7Z,10Z,13Z,16Z)) => PE(18:2(9Z,12Z)/22:4(7Z,10Z,13Z,16Z)) + Carbon dioxide; catalysed by Phosphatidylserine decarboxylase proenzyme (PISD)
3. Ethanolamine + Adenosine triphosphate => Adenosine diphosphate + Hydrogen Ion + O-Phosphoethanolamine; catalysed by Choline kinase alpha (CHKA); EC 2.7.1.82
4. Cytidine triphosphate + O-Phosphoethanolamine => CDP-Ethanolamine + Pyrophosphate; catalysed by Ethanolamine-phosphate cytidylyltransferase (PCYT2); EC 2.7.7.14
5. CDP-Ethanolamine + DG(18:2(9Z,12Z)/22:4(7Z,10Z,13Z,16Z)/0:0) => Cytidine monophosphate + PE(18:2(9Z,12Z)/22:4(7Z,10Z,13Z,16Z)); catalysed by Choline/ethanolaminephosphotransferase 1 (CEPT1)

Linked pathways:
Phosphatidylcholine Biosynthesis via PC(18:2(9Z,12Z)/22:4(7Z,10Z,13Z,16Z))

Proteins:
Phosphatidylserine synthase 1 (PTDSS1, P48651); Phosphatidylserine decarboxylase proenzyme (PISD, Q9UG56); Ethanolamine-phosphate cytidylyltransferase (PCYT2, Q99447); Choline/ethanolaminephosphotransferase 1 (CEPT1, Q9Y6K0); Choline kinase alpha (CHKA, P35790)

Metabolites:
Adenosine diphosphate; Adenosine triphosphate; CDP-Ethanolamine; Carbon dioxide; Choline; Cytidine monophosphate; Cytidine triphosphate; DG(18:2(9Z,12Z)/22:4(7Z,10Z,13Z,16Z)/0:0); Ethanolamine; Hydrogen Ion; L-Serine; O-Phosphoethanolamine; PC(18:2(9Z,12Z)/22:4(7Z,10Z,13Z,16Z)); PE(18:2(9Z,12Z)/22:4(7Z,10Z,13Z,16Z)); PS(18:2(9Z,12Z)/22:4(7Z,10Z,13Z,16Z)); Pyrophosphate

References:
PMID 22791820, PMID 10893425, PMID 19915674, PMID 1618328, PMID 16554811, PMID 15489334, PMID 9083101, PMID 14702039